A KEGG organism pathway
Organism: Escherichia coli O104:H4 2011C-3493 (EAEC) (Prokaryotes > Bacteria > Enterobacteria > Escherichia)
The steps and any description are KEGG's general ones. This genome's genes are matched to them by orthology.

## Interactions and regulation (reference wiring, genes placed by orthology)
  O3K_07320 [ptsI] activates O3K_07325 [ptsH] by phosphorylation.
  O3K_07325 [ptsH] activates the complex of O3K_07315 [crr] + O3K_15055 [ptsG], O3K_18245 [nagE], the complex of O3K_12130 [malX]/O3K_22220 [malX] + O3K_07315 [crr], O3K_25235 [bglF], the complex of O3K_06000 [ascF] + O3K_07315 [crr], the complex of O3K_22440 [treB] + O3K_07315 [crr], the complex of murP + O3K_07315 [crr], the complex of O3K_11280 [celB]/O3K_12795 [celB] + O3K_11275 [celA]/O3K_12790 [celA] + O3K_11285 [celC]/O3K_12800 [celC], cmtB/O3K_04785 [mtlA]/O3K_00845 [mtlA], O3K_17990 [mngA], the complex of O3K_10855 [manZ] + O3K_10860 [manY] + O3K_10865 [manX], the complex of O3K_03280 [agaV] + O3K_03270 [agaE] + O3K_03275 [agaW] + O3K_03265 [agaF], the complex of O3K_03245 [agaB] + O3K_03265 [agaF] + O3K_03235 [agaD] + O3K_03240 [agaC], the complex of O3K_06060 [srlE] + O3K_06055 [srlB] + O3K_06065 [srlA], the complex of O3K_08985 [gatB] + O3K_08990 [gatC] + O3K_08980 [gatA] and the complex of ulaA/O3K_22170 [ulaA] + O3K_22180 [ulaC]/O3K_22665 [ulaC] + O3K_22175 [ulaB]/O3K_22670 [ulaB] by phosphorylation.
  The complex of O3K_07315 [crr] + O3K_15055 [ptsG] is linked to D-Glucose 6-phosphate (relation type not given).
  The complex of O3K_10855 [manZ] + O3K_10860 [manY] + O3K_10865 [manX] is linked to D-Mannose 6-phosphate (relation type not given).
  O3K_18245 [nagE] is linked to N-Acetyl-D-glucosamine 6-phosphate (relation type not given).
  The complex of O3K_12130 [malX]/O3K_22220 [malX] + O3K_07315 [crr] is linked to Maltose 6'-phosphate/D-Glucose 6-phosphate (relation type not given).
  O3K_25235 [bglF] is linked to Arbutin 6-phosphate/Salicin 6-phosphate (relation type not given).
  The complex of O3K_06000 [ascF] + O3K_07315 [crr] is linked to Arbutin 6-phosphate/Salicin 6-phosphate/6-Phospho-beta-D-glucosyl-(1,4)-D-glucose (relation type not given).
  The complex of O3K_03245 [agaB] + O3K_03265 [agaF] + O3K_03235 [agaD] + O3K_03240 [agaC] is linked to D-Galactosamine 6-phosphate (relation type not given).
  The complex of O3K_03280 [agaV] + O3K_03270 [agaE] + O3K_03275 [agaW] + O3K_03265 [agaF] is linked to N-Acetyl-D-galactosamine 6-phosphate (relation type not given).
  The complex of murP + O3K_07315 [crr] is linked to N-Acetylmuramic acid 6-phosphate (relation type not given).
  The complex of O3K_22440 [treB] + O3K_07315 [crr] is linked to alpha,alpha'-Trehalose 6-phosphate (relation type not given).
  The complex of O3K_08985 [gatB] + O3K_08990 [gatC] + O3K_08980 [gatA] is linked to Galactitol 1-phosphate (relation type not given).
  The complex of O3K_06060 [srlE] + O3K_06055 [srlB] + O3K_06065 [srlA] is linked to Sorbitol 6-phosphate (relation type not given).
  O3K_17990 [mngA] is linked to 2-O-(6-Phospho-alpha-mannosyl)-D-glycerate (relation type not given).
  cmtB/O3K_04785 [mtlA]/O3K_00845 [mtlA] is linked to D-Mannitol 1-phosphate (relation type not given).
  The complex of ulaA/O3K_22170 [ulaA] + O3K_22180 [ulaC]/O3K_22665 [ulaC] + O3K_22175 [ulaB]/O3K_22670 [ulaB] is linked to L-Ascorbate 6-phosphate (relation type not given).
  The complex of O3K_11280 [celB]/O3K_12795 [celB] + O3K_11275 [celA]/O3K_12790 [celA] + O3K_11285 [celC]/O3K_12800 [celC] is linked to N,N'-Diacetylchitobiose 6'-phosphate/6-Phospho-beta-D-glucosyl-(1,4)-D-glucose (relation type not given).
  O3K_07320 [ptsI] activates O3K_08600 [fruB]/O3K_07325 [ptsH] by phosphorylation.
  O3K_08600 [fruB]/O3K_07325 [ptsH] activates O3K_08610 [fruA] by phosphorylation.
  D-Glucose is linked to the complex of O3K_07315 [crr] + O3K_15055 [ptsG] (relation type not given).
  D-Mannose is linked to the complex of O3K_10855 [manZ] + O3K_10860 [manY] + O3K_10865 [manX] (relation type not given).
  fruK is linked to beta-D-Fructose 1,6-bisphosphate (relation type not given).
  N-Acetyl-D-glucosamine is linked to O3K_18245 [nagE] (relation type not given).
  Maltose/D-Glucose is linked to the complex of O3K_12130 [malX]/O3K_22220 [malX] + O3K_07315 [crr] (relation type not given).
  O3K_05365 [ptsP] activates O3K_02910 [ptsO] by phosphorylation.
  O3K_02910 [ptsO] activates O3K_02920 [ptsN] by phosphorylation.
  Arbutin/Salicin is linked to O3K_25235 [bglF] (relation type not given).
  Arbutin/Salicin/Cellobiose is linked to the complex of O3K_06000 [ascF] + O3K_07315 [crr] (relation type not given).
  N-Acetyl-D-galactosamine is linked to the complex of O3K_03280 [agaV] + O3K_03270 [agaE] + O3K_03275 [agaW] + O3K_03265 [agaF] (relation type not given).
  D-Galactosamine is linked to the complex of O3K_03245 [agaB] + O3K_03265 [agaF] + O3K_03235 [agaD] + O3K_03240 [agaC] (relation type not given).
  Nitrogen is linked to O3K_02920 [ptsN] (relation type not given).
  alpha,alpha-Trehalose is linked to the complex of O3K_22440 [treB] + O3K_07315 [crr] (relation type not given).
  N-Acetylmuramate is linked to the complex of murP + O3K_07315 [crr] (relation type not given).
  D-Sorbitol is linked to the complex of O3K_06060 [srlE] + O3K_06055 [srlB] + O3K_06065 [srlA] (relation type not given).
  Galactitol is linked to the complex of O3K_08985 [gatB] + O3K_08990 [gatC] + O3K_08980 [gatA] (relation type not given).
  Mannitol is linked to cmtB/O3K_04785 [mtlA]/O3K_00845 [mtlA] (relation type not given).
  2-O-(alpha-D-Mannosyl)-D-glycerate is linked to O3K_17990 [mngA] (relation type not given).
  Ascorbate is linked to the complex of ulaA/O3K_22170 [ulaA] + O3K_22180 [ulaC]/O3K_22665 [ulaC] + O3K_22175 [ulaB]/O3K_22670 [ulaB] (relation type not given).
  Cellobiose/Chitobiose is linked to the complex of O3K_11280 [celB]/O3K_12795 [celB] + O3K_11275 [celA]/O3K_12790 [celA] + O3K_11285 [celC]/O3K_12800 [celC] (relation type not given).

## Genes
  O3K_07320: phosphoenolpyruvate-protein phosphotransferase [K08483; EC 2.7.3.9]
  O3K_07325: PTS system phosphohistidinoprotein-hexose phosphotransferase subunit Hpr [K02784]
  O3K_07315: PTS system glucose-specific transporter subunit [K02777; EC 2.7.1.-]
  O3K_15055: PTS system glucose-specific transporter subunits IIBC [K02779; EC 2.7.1.199]
  O3K_18245: PTS system N-acetyl glucosamine specific transporter subunits IIABC [K02804; EC 2.7.1.193]
  O3K_12130: bifunctional PTS system maltose and glucose-specific transporter subunits IICB [K02791; EC 2.7.1.199, 2.7.1.208]
  O3K_22220: PTS system, glucose-specific enzyme II, ABC component [K02791; EC 2.7.1.199, 2.7.1.208]
  O3K_25235: PTS system beta-glucoside-specific transporter subunits IIABC [K02757; EC 2.7.1.-]
  O3K_06000: PTS system cellobiose/arbutin/salicin-specific transporter subunits IIBC [K02753; EC 2.7.1.-]
  O3K_00105: PTS system arbutin-like IIC component [K02750; EC 2.7.1.208, 2.7.1.-]
  O3K_22440: PTS system trehalose(maltose)-specific transporter subunits IIBC [K02819; EC 2.7.1.201]
  murP (O3K_07260): PTS system N-acetylmuramic acid transporter subunits EIIBC [K11192; EC 2.7.1.192]
  cmtB (O3K_04780): putative PTS system mannitol-specific transporter subunit IIA [K02798; EC 2.7.1.197]
  O3K_04785: fused mannitol-specific PTS enzymes: IIB component, IIC component [K02800; EC 2.7.1.197]
  O3K_00845: PTS system mannitol-specific transporter subunit IICBA [K02800; EC 2.7.1.197]
  O3K_17990: PTS system 2-O-a-mannosyl-D-glycerate specific transporter subunit IIABC [K11200; EC 2.7.1.195]
  O3K_11285: PTS system N,N'-diacetylchitobiose-specific transporter subunit IIA [K02759; EC 2.7.1.196, 2.7.1.205]
  O3K_12800: putative PTS system, cellobiose-specific IIA component [K02759; EC 2.7.1.196, 2.7.1.205]
  O3K_11275: PTS system N,N'-diacetylchitobiose-specific transporter subunit IIB [K02760; EC 2.7.1.196, 2.7.1.205]
  O3K_12790: putative PTS system, cellobiose-specific IIB component [K02760; EC 2.7.1.196, 2.7.1.205]
  O3K_11280: PTS system N,N'-diacetylchitobiose-specific transporter subunit IIC [K02761]
  O3K_12795: putative phosphotransferase system IIC component [K02761]
  O3K_10865: PTS system mannose-specific transporter subunits IIAB [K02794; EC 2.7.1.191]
  O3K_10860: PTS system mannose-specific transporter subunit IIC [K02795]
  O3K_10855: PTS system mannose-specific transporter subunit IID [K02796]
  O3K_03265: PTS system subunit IIA [K02744; EC 2.7.1.-]
  O3K_03280: PTS system N-acetylgalactosamine-specific transporter subunit IIB [K02745; EC 2.7.1.-]
  O3K_03275: N-acetylgalactosamine-specific enzyme IIC component of PTS [K02746]
  O3K_03270: putative hexose/hexosamine family PTS permease IID component [K02747]
  O3K_03245: PTS system N-acetylgalactosamine-specific transporter subunit IIB [K10984; EC 2.7.1.-]
  O3K_03240: PTS system N-acetylgalactosamine-specific transporter subunit IIC [K10985]
  O3K_03235: PTS system N-acetylgalactosamine-specific transporter subunit IID [K10986]
  O3K_06055: PTS system glucitol/sorbitol-specific transporter subunit IIA [K02781; EC 2.7.1.198]
  O3K_06060: PTS system glucitol/sorbitol-specific transporter subunit IIB [K02782; EC 2.7.1.198]
  O3K_06065: glucitol/sorbitol permease IIC component [K02783]
  O3K_08980: PTS system galactitol-specific transporter subunit IIA [K02773; EC 2.7.1.200]
  O3K_08985: PTS system galactitol-specific transporter subunit IIB [K02774; EC 2.7.1.200]
  O3K_08990: PTS system, galactitol-specific IIC component [K02775]
  O3K_22180: PTS system, specific IIA component [K02821; EC 2.7.1.194]
  O3K_22665: PTS system L-ascorbate-specific transporter subunit IIA [K02821; EC 2.7.1.194]
  O3K_22175: PTS system, specific IIB component [K02822; EC 2.7.1.194]
  O3K_22670: PTS system L-ascorbate-specific transporter subunit IIB [K02822; EC 2.7.1.194]
  O3K_22170: PTS system ascorbate-specific transporter subunit IIC [K03475]
  ulaA (O3K_22675): PTS system ascorbate-specific transporter subunit IIC [K03475]
  O3K_08600: bifunctional PTS system fructose-specific transporter subunit IIA/HPr protein [K11183; EC 2.7.1.202]
  O3K_08610: PTS system fructose-specific transporter subunits IIBC [K02770; EC 2.7.1.202]
  fruK (O3K_08605): 1-phosphofructokinase [K00882; EC 2.7.1.56]
  O3K_05365: PtsP [K08484; EC 2.7.3.9]
  O3K_02910: phosphohistidinoprotein-hexose phosphotransferase component of N-regulated PTS system (Npr) [K08485]
  O3K_02920: PTS system sugar transporter subunit IIA [K02806; EC 2.7.1.-]

This pathway is Phosphotransferase system (PTS) - Escherichia coli O104:H4 2011C-3493 (EAEC).
KEGG pathway esl02060
Class: Environmental Information Processing > Membrane transport
